Reactions with no subsystem in Escherichia coli O104:H4 (genome 1038927.40) (part 3 of 4)
Subsystem of BiGGr 1038927_40, a genome-scale metabolic model of Escherichia coli O104:H4 (genome 1038927.40). It holds 561 reactions and 219 genes.

274. 2-acyl-glycerophospho-glycerol acyltransferase (n-C14:1)
   2-Acyl-sn-glycero-3-phosphoglycerol (n-C14:1) + ATP(4-) + myristoleate -> adenosine 5'-monophosphate(2-) + Phosphatidylglycerol (ditetradec-7-enoyl, n-C14:1) + diphosphate(3-)  (cytosol)
   Genes: IBJIGOLK_02011

275. Lysophospholipase L2 (acyltransferase, 2-acyl-glycerophosphoglycerol, n-C14:1)
   2-Acyl-sn-glycero-3-phosphoglycerol (n-C14:1) + Phosphatidylglycerol (ditetradec-7-enoyl, n-C14:1) -> Acyl phosphatidylglycerol (n-C14:1) + sn-glycero-3-phosphoglycerol(1-)  (cytosol)
   Genes: IBJIGOLK_03199

276. Lysophospholipase L2 (acyltransferase, 2-acyl-glycerophosphoethanolamine, n-C14:1)
   2-Acyl-sn-glycero-3-phosphoethanolamine (n-C14:1) + Phosphatidylglycerol (ditetradec-7-enoyl, n-C14:1) -> Acyl phosphatidylglycerol (n-C14:1) + glycerophosphatidylethanolamine  (cytosol)
   Genes: IBJIGOLK_03199

277. Rhamanosyl-N-acetylglucosamyl-undecaprenyl diphosphate O-acetyltransferase (LPS O16 antigen biosynthesis)
   acetyl-CoA(4-) + Rhamanosyl-N-acetylglucosamyl-undecaprenyl diphosphate -> O-acetyl-rhamanosyl-N-acetylglucosamyl-undecaprenyl diphosphate + coenzyme A(4-)  (cytosol)
   Genes: GAP

278. Glucosyltransferase I (LPS O16 antigen biosynthesis)
   O-acetyl-rhamanosyl-N-acetylglucosamyl-undecaprenyl diphosphate + UDP-alpha-D-glucose(2-) -> Glucosyl-O-acetyl-rhamanosyl-N-acetylglucosamyl-undecaprenyl diphosphate + hydron + UDP(3-)  (cytosol)
   Genes: GAP

279. Galactofuranosyltransferase (LPS O16 antigen biosynthesis)
   Glucosyl-O-acetyl-rhamanosyl-N-acetylglucosamyl-undecaprenyl diphosphate + UDP-alpha-D-galactofuranose(2-) -> Galactofuranosyl-glucosyl-O-acetyl-rhamanosyl-N-acetylglucosamyl-undecaprenyl diphosphate + hydron + UDP(3-)  (cytosol)
   Genes: GAP

280. Glucosyltransferase II (LPS O16 antigen biosynthesis)
   Galactofuranosyl-glucosyl-O-acetyl-rhamanosyl-N-acetylglucosamyl-undecaprenyl diphosphate + UDP-alpha-D-glucose(2-) -> hydron + O16 antigen undecaprenyl diphosphate + UDP(3-)  (cytosol)

281. Poly-?-1,6-N-acetyl-D-glucosamine synthase
   Poly-?-1,6-N-acetyl-D-glucosamine + UDP(3-) <-> UDP-N-acetyl-alpha-D-glucosamine(2-)  (cytosol)
   Genes: IBJIGOLK_05003 and IBJIGOLK_05004

282. Acylphosphatase (C14:0)
   H2O + Tetradecanoyl-phosphate (n-C14:0) -> 2 hydron + phosphate + tetradecanoate  (cytosol)
   Genes: IBJIGOLK_04877

283. 2-acyl-glycerophospho-ethanolamine acyltransferase (n-C14:0)
   PE(0:0/14:0) + ATP(4-) + tetradecanoate -> adenosine 5'-monophosphate(2-) + Phosphatidylethanolamine (ditetradecanoyl, n-C14:0) + diphosphate(3-)  (cytosol)
   Genes: IBJIGOLK_02011

284. 2-acyl-glycerophospho-glycerol acyltransferase (n-C14:0)
   2-Acyl-sn-glycero-3-phosphoglycerol (n-C14:0) + ATP(4-) + tetradecanoate -> adenosine 5'-monophosphate(2-) + Phosphatidylglycerol (ditetradecanoyl, n-C14:0) + diphosphate(3-)  (cytosol)
   Genes: IBJIGOLK_02011

285. Lysophospholipase L2 (acyltransferase, 2-acyl-glycerophosphoglycerol, n-C14:0)
   2-Acyl-sn-glycero-3-phosphoglycerol (n-C14:0) + Phosphatidylglycerol (ditetradecanoyl, n-C14:0) -> Acyl phosphatidylglycerol (n-C14:0) + sn-glycero-3-phosphoglycerol(1-)  (cytosol)
   Genes: IBJIGOLK_03199

286. Lysophospholipase L2 (acyltransferase, 2-acyl-glycerophosphoethanolamine, n-C14:0)
   PE(0:0/14:0) + Phosphatidylglycerol (ditetradecanoyl, n-C14:0) -> Acyl phosphatidylglycerol (n-C14:0) + glycerophosphatidylethanolamine  (cytosol)
   Genes: IBJIGOLK_03199

287. SUF Cysteine desulfuration
   L-cysteine zwitterion + SufSE sulfur acceptor complex -> L-alanine + SufSE with bound sulfur  (cytosol)
   Genes: IBJIGOLK_00709 and IBJIGOLK_00708

288. Ferrichrome reductase
   FADH2(2-) + 2 Ferrichrome -> FAD + 2 iron(2+) + 2 Ferrichrome minus Fe(III) + 2 hydron  (cytosol)

289. Aerobactin reductase
   2 Aerobactin + FADH2(2-) -> 2 aerobactinate(3-) + FAD + 2 iron(2+) + 2 hydron  (cytosol)

290. Ferroxamine reductase
   FADH2(2-) + 2 Generic ferrioxamine-Fe-III -> FAD + 2 iron(2+) + 2 Ferroxamine minus Fe(3) + 2 hydron  (cytosol)
   Genes: IBJIGOLK_03820

291. Fe(III)hydroxamate reductase
   FADH2(2-) + 2 Fe(III)hydroxamate -> FAD + 2 iron(2+) + 2 Fe(III)hydoxamate, unloaded + 2 hydron  (cytosol)

292. Coprogen(Fe(III)) reductase
   2 Coprogen + FADH2(2-) -> 2 Coprogen unloaded (no Fe(III)) + FAD + 2 iron(2+) + 2 hydron  (cytosol)

293. Acyl-CoA dehydrogenase (hexadecanoyl-CoA)
   FAD + palmitoyl-CoA(4-) <-> FADH2(2-) + (E)-hexadec-2-enoyl-CoA(4-)  (cytosol)
   Genes: IBJIGOLK_04096

294. Acyl-CoA dehydrogenase (octadecanoyl-CoA)
   FAD + stearoyl-CoA(4-) <-> FADH2(2-) + trans-2-octadecenoyl-CoA(4-)  (cytosol)
   Genes: IBJIGOLK_04096

295. Acyl-CoA dehydrogenase (dodecanoyl-CoA)
   lauroyl-CoA(4-) + FAD <-> trans-dodec-2-enoyl-CoA(4-) + FADH2(2-)  (cytosol)
   Genes: IBJIGOLK_04096

296. Acyl-CoA dehydrogenase (octanoyl-CoA)
   FAD + octanoyl-CoA(4-) <-> FADH2(2-) + trans-oct-2-enoyl-CoA(4-)  (cytosol)
   Genes: IBJIGOLK_04096

297. Acyl-CoA dehydrogenase (hexanoyl-CoA)
   FAD + hexanoyl-CoA(4-) <-> FADH2(2-) + trans-hex-2-enoyl-CoA(4-)  (cytosol)
   Genes: IBJIGOLK_04096

298. Acyl-CoA dehydrogenase (decanoyl-CoA)
   decanoyl-CoA(4-) + FAD <-> trans-dec-2-enoyl-CoA(4-) + FADH2(2-)  (cytosol)
   Genes: IBJIGOLK_04096

299. Acyl-CoA dehydrogenase (tetradecanoyl-CoA)
   FAD + myristoyl-CoA(4-) <-> FADH2(2-) + trans-tetradec-2-enoyl-CoA(4-)  (cytosol)
   Genes: IBJIGOLK_04096

300. Acyl-CoA dehydrogenase (butanoyl-CoA)
   crotonoyl-CoA(4-) + FADH2(2-) -> butyryl-CoA(4-) + FAD  (cytosol)
   Genes: IBJIGOLK_00724

301. Acyl-CoA dehydrogenase (butanoyl-CoA)
   butyryl-CoA(4-) + FAD -> crotonoyl-CoA(4-) + FADH2(2-)  (cytosol)
   Genes: IBJIGOLK_04096

302. Acylphosphatase (C18:0)
   H2O + Octadecanoyl-phosphate (n-C18:0) -> 2 hydron + octadecanoate + phosphate  (cytosol)
   Genes: IBJIGOLK_04877

303. 2-acyl-glycerophospho-glycerol acyltransferase (n-C18:0)
   2-Acyl-sn-glycero-3-phosphoglycerol (n-C18:0) + ATP(4-) + octadecanoate -> adenosine 5'-monophosphate(2-) + Phosphatidylglycerol (dioctadecanoyl, n-C18:0) + diphosphate(3-)  (cytosol)
   Genes: IBJIGOLK_02011

304. Phosphatidylglycerol synthase (n-C14:1)
   CDP-1,2-ditetradec-7-enoylglycerol + sn-glycerol 3-phosphate(2-) -> cytidine 5'-monophosphate(2-) + hydron + Phosphatidylglycerophosphate (ditetradec-7-enoyl, n-C14:1)  (cytosol)
   Genes: IBJIGOLK_01057

305. Phosphatidylglycerol phosphate phosphatase (n-C14:1)
   H2O + Phosphatidylglycerophosphate (ditetradec-7-enoyl, n-C14:1) -> Phosphatidylglycerol (ditetradec-7-enoyl, n-C14:1) + phosphate  (cytosol)
   Genes: IBJIGOLK_04284 or IBJIGOLK_00290

306. Phosphatidylserine syntase (n-C14:1)
   CDP-1,2-ditetradec-7-enoylglycerol + L-serine -> cytidine 5'-monophosphate(2-) + hydron + Phosphatidylserine (ditetradec-7-enoyl, n-C14:1)  (cytosol)
   Genes: IBJIGOLK_01771

307. Phosphatidylserine syntase (n-C18:0)
   CDP-1,2-dioctadecanoylglycerol + L-serine -> cytidine 5'-monophosphate(2-) + hydron + Phosphatidylserine (dioctadecanoyl, n-C18:0)  (cytosol)
   Genes: IBJIGOLK_01771

308. CDP-Diacylglycerol pyrophostatase (n-C18:0)
   CDP-1,2-dioctadecanoylglycerol + H2O -> cytidine 5'-monophosphate(2-) + 2 hydron + 1,2-dioctadecanoyl-sn-glycerol 3-phosphate  (cytosol)
   Genes: IBJIGOLK_03295

309. Phosphatidate phosphatase (n-C18:0)
   H2O + 1,2-dioctadecanoyl-sn-glycerol 3-phosphate -> 1,2-dioctadecanoyl-sn-glycerol + phosphate  (cytosol)
   Genes: IBJIGOLK_00290

310. Diacylglycerol kinase (n-C18:0)
   1,2-dioctadecanoyl-sn-glycerol + ATP(4-) -> ADP(3-) + hydron + 1,2-dioctadecanoyl-sn-glycerol 3-phosphate  (cytosol)
   Genes: IBJIGOLK_03432

311. CDP-Diacylglycerol pyrophostatase (n-C14:0)
   CDP-1,2-ditetradecanoylglycerol + H2O -> cytidine 5'-monophosphate(2-) + 2 hydron + 1,2-dimyrsitoylphosphatidate(2-)  (cytosol)
   Genes: IBJIGOLK_03295

312. Phosphatidylglycerol synthase (n-C14:0)
   CDP-1,2-ditetradecanoylglycerol + sn-glycerol 3-phosphate(2-) -> cytidine 5'-monophosphate(2-) + hydron + Phosphatidylglycerophosphate (ditetradecanoyl, n-C14:0)  (cytosol)
   Genes: IBJIGOLK_01057

313. Phosphatidylglycerol phosphate phosphatase (n-C14:0)
   H2O + Phosphatidylglycerophosphate (ditetradecanoyl, n-C14:0) -> Phosphatidylglycerol (ditetradecanoyl, n-C14:0) + phosphate  (cytosol)
   Genes: IBJIGOLK_04284 or IBJIGOLK_00290

314. Lipid A disaccaride synthase
   lipid X(2-) + UDP-2,3-bis(3-hydroxytetradecanoyl)glucosamine -> hydron + 2,3,2',3'-tetrakis(3-hydroxytetradecanoyl)-alpha-D-glucosaminyl-1,6-beta-D-glucosamine 1-phosphate(2-) + UDP(3-)  (cytosol)
   Genes: IBJIGOLK_04031

315. 3-hydroxyacyl-[acyl-carrier-protein] dehydratase (n-C14:0)
   (R)-3-Hydroxytetradecanoyl-[acyl-carrier protein] -> H2O + Trans-Tetradec-2-enoyl-[acyl-carrier protein]  (cytosol)
   Genes: IBJIGOLK_04863 or IBJIGOLK_04029

316. Phosphatidylglycerol synthase (n-C18:1)
   CDP-1,2-dioctadec-11-enoylglycerol + sn-glycerol 3-phosphate(2-) -> cytidine 5'-monophosphate(2-) + hydron + Phosphatidylglycerophosphate (dioctadec-11-enoyl, n-C18:1)  (cytosol)
   Genes: IBJIGOLK_01057

317. Phosphatidylglycerol phosphate phosphatase (n-C18:1)
   H2O + Phosphatidylglycerophosphate (dioctadec-11-enoyl, n-C18:1) -> Phosphatidylglycerol (dioctadec-11-enoyl, n-C18:1) + phosphate  (cytosol)
   Genes: IBJIGOLK_00290 or IBJIGOLK_04284

318. Lysophospholipase L2 (acyltransferase, 2-acyl-glycerophosphoglycerol, n-C18:1)
   2-Acyl-sn-glycero-3-phosphoglycerol (n-C18:1) + Phosphatidylglycerol (dioctadec-11-enoyl, n-C18:1) -> Acyl phosphatidylglycerol (n-C18:1) + sn-glycero-3-phosphoglycerol(1-)  (cytosol)
   Genes: IBJIGOLK_03199

319. Lysophospholipase L2 (acyltransferase, 2-acyl-glycerophosphoethanolamine, n-C18:1)
   2-Acyl-sn-glycero-3-phosphoethanolamine (n-C18:1) + Phosphatidylglycerol (dioctadec-11-enoyl, n-C18:1) -> Acyl phosphatidylglycerol (n-C18:1) + glycerophosphatidylethanolamine  (cytosol)
   Genes: IBJIGOLK_03199

320. Cyclopropane fatty acid synthase (Phosphatidylglycerol, n-C18:0)
   2 (S)-S-adenosyl-L-methionine + Phosphatidylglycerol (dioctadec-11-enoyl, n-C18:1) -> 2 S-adenosyl-L-homocysteine zwitterion + Cyclopropane phosphatidylglycerol (dioctadec-11,12-cyclo-anoyl, n-C18:0 cyclo) + 2 hydron  (cytosol)
   Genes: IBJIGOLK_00690

321. Phosphatidylserine syntase (n-C18:1)
   CDP-1,2-dioctadec-11-enoylglycerol + L-serine -> cytidine 5'-monophosphate(2-) + hydron + Phosphatidylserine (dioctadec-11-enoyl, n-C18:1)  (cytosol)
   Genes: IBJIGOLK_01771

322. Ribonucleoside-diphosphate reductase (GDP) (glutaredoxin)
   GDP(3-) + Glutaredoxin (reduced) -> dGDP(3-) + Glutaredoxin (oxidized) + H2O  (cytosol)
   Genes: (IBJIGOLK_04757 and IBJIGOLK_01837 and IBJIGOLK_01838) or (IBJIGOLK_01837 and IBJIGOLK_01838 and IBJIGOLK_05131) or (IBJIGOLK_01837 and IBJIGOLK_01838 and IBJIGOLK_00682) or (IBJIGOLK_01837 and IBJIGOLK_01838 and IBJIGOLK_02922)

323. Phosphatidylserine syntase (n-C16:1)
   CDP-1,2-dihexadec-9-enoylglycerol + L-serine -> cytidine 5'-monophosphate(2-) + hydron + Phosphatidylserine (dihexadec-9-enoyl, n-C16:1)  (cytosol)
   Genes: IBJIGOLK_01771

324. Phosphatidylglycerol synthase (n-C16:1)
   CDP-1,2-dihexadec-9-enoylglycerol + sn-glycerol 3-phosphate(2-) -> cytidine 5'-monophosphate(2-) + hydron + Phosphatidylglycerophosphate (dihexadec-9-enoyl, n-C16:1)  (cytosol)
   Genes: IBJIGOLK_01057

325. Phosphatidylglycerol phosphate phosphatase (n-C16:1)
   H2O + Phosphatidylglycerophosphate (dihexadec-9-enoyl, n-C16:1) -> Phosphatidylglycerol (dihexadec-9-enoyl, n-C16:1) + phosphate  (cytosol)
   Genes: IBJIGOLK_04284 or IBJIGOLK_00290

326. FMNH2-dependent monooxygenase (butanesulfonate)
   butane-1-sulfonate + FMNH2(2-) + dioxygen -> butanal + FMN + H2O + hydron + sulfite  (cytosol)
   Genes: IBJIGOLK_04844

327. Fe(III)hydroxamate reductase
   2 Fe(III)hydroxamate + FMNH2(2-) -> 2 iron(2+) + 2 Fe(III)hydoxamate, unloaded + FMN + 2 hydron  (cytosol)

328. FMNH2-dependent monooxygenase (sulfoacetate)
   FMNH2(2-) + dioxygen + sulfonatoacetate -> FMN + glyoxylate + H2O + hydron + sulfite  (cytosol)
   Genes: IBJIGOLK_04844

329. Ferrichrome reductase
   2 Ferrichrome + FMNH2(2-) -> 2 iron(2+) + 2 Ferrichrome minus Fe(III) + FMN + 2 hydron  (cytosol)

330. Aerobactin reductase
   2 Aerobactin + FMNH2(2-) -> 2 aerobactinate(3-) + 2 iron(2+) + FMN + 2 hydron  (cytosol)

331. Ferroxamine reductase
   2 Generic ferrioxamine-Fe-III + FMNH2(2-) -> 2 iron(2+) + 2 Ferroxamine minus Fe(3) + FMN + 2 hydron  (cytosol)
   Genes: IBJIGOLK_03820

332. Fe-enterobactin reduction (Fe(III)-unloading)
   2 Fe-enterobactin + FMNH2(2-) -> 2 enterobactin + 2 iron(2+) + FMN + 2 hydron  (cytosol)

333. FMNH2-dependent monooxygenase (methanesulfonate)
   FMNH2(2-) + methanesulfonate + dioxygen -> formaldehyde + FMN + H2O + hydron + sulfite  (cytosol)
   Genes: IBJIGOLK_04844

334. Coprogen(Fe(III)) reductase
   2 Coprogen + FMNH2(2-) -> 2 Coprogen unloaded (no Fe(III)) + 2 iron(2+) + FMN + 2 hydron  (cytosol)

335. Dihydroneopterin aldolase reversible
   Dihydroneopterin <-> 2-amino-6-(hydroxymethyl)-7,8-dihydropteridin-4-ol + (Z)-1,2-ethenediol  (cytosol)
   Genes: IBJIGOLK_02341

336. CDP-Diacylglycerol pyrophostatase (n-C12:0)
   CDP-1,2-didodecanoylglycerol + H2O -> cytidine 5'-monophosphate(2-) + 2 hydron + 1,2-didodecanoyl-sn-glycerol 3-phosphate  (cytosol)
   Genes: IBJIGOLK_03295

337. Phosphatidylserine syntase (n-C12:0)
   CDP-1,2-didodecanoylglycerol + L-serine -> cytidine 5'-monophosphate(2-) + hydron + Phosphatidylserine (didodecanoyl, n-C12:0)  (cytosol)
   Genes: IBJIGOLK_01771

338. Acyl-phosphate:glycerol-3-phosphate acyltransferase (C18:1)
   sn-glycerol 3-phosphate(2-) + Octadecanoyl-phosphate (n-C18:1) -> 1-octadec-11-enoyl-sn-glycerol 3-phosphate + hydron + phosphate  (cytosol)
   Genes: IBJIGOLK_02342

339. Acylphosphatase (C18:1)
   H2O + Octadecanoyl-phosphate (n-C18:1) -> 2 hydron + oleate + phosphate  (cytosol)
   Genes: IBJIGOLK_04877

340. 2-acyl-glycerophospho-glycerol acyltransferase (n-C18:1)
   2-Acyl-sn-glycero-3-phosphoglycerol (n-C18:1) + ATP(4-) + oleate -> adenosine 5'-monophosphate(2-) + Phosphatidylglycerol (dioctadec-11-enoyl, n-C18:1) + diphosphate(3-)  (cytosol)
   Genes: IBJIGOLK_02011

341. 2-acyl-glycerophospho-ethanolamine acyltransferase (n-C18:1)
   2-Acyl-sn-glycero-3-phosphoethanolamine (n-C18:1) + ATP(4-) + oleate -> adenosine 5'-monophosphate(2-) + Phosphatidylethanolamine (dioctadec-11-enoyl, n-C18:1) + diphosphate(3-)  (cytosol)
   Genes: IBJIGOLK_02011

342. L-methionine-S-oxide reductase
   L-methionine (S)-S-oxide + Reduced thioredoxin -> H2O + L-methionine + Oxidized thioredoxin  (cytosol)
   Genes: (IBJIGOLK_01768 and IBJIGOLK_03661) or (IBJIGOLK_03151 and IBJIGOLK_03661) or (IBJIGOLK_02858 and IBJIGOLK_01768) or (IBJIGOLK_02858 and IBJIGOLK_03151)

343. L-methionine-R-sulfoxide reductase
   L-methionine (R)-S-oxide + Reduced thioredoxin -> H2O + L-methionine + Oxidized thioredoxin  (cytosol)
   Genes: (IBJIGOLK_01768 and IBJIGOLK_00858) or (IBJIGOLK_03151 and IBJIGOLK_00858) or (IBJIGOLK_00912 and IBJIGOLK_03151) or (IBJIGOLK_00912 and IBJIGOLK_01768)

344. Ribonucleoside-diphosphate reductase (GDP)
   GDP(3-) + Reduced thioredoxin -> dGDP(3-) + H2O + Oxidized thioredoxin  (cytosol)
   Genes: (IBJIGOLK_03151 and IBJIGOLK_01404 and IBJIGOLK_01405) or (IBJIGOLK_01768 and IBJIGOLK_01404 and IBJIGOLK_01405)

345. Hydrogen peroxide reductase (thioredoxin)
   hydrogen peroxide + Reduced thioredoxin -> 2 H2O + Oxidized thioredoxin  (cytosol)
   Genes: (IBJIGOLK_03151 and IBJIGOLK_01664) or IBJIGOLK_00739 or (IBJIGOLK_01768 and IBJIGOLK_01664)

346. DsbD reductase
   Fused thiol:disulfide interchange protein (oxidized) + Reduced thioredoxin -> Fused thiol:disulfide interchange protein (reduced) + Oxidized thioredoxin  (cytosol)
   Genes: (IBJIGOLK_01768 and IBJIGOLK_03575) or (IBJIGOLK_03151 and IBJIGOLK_03575)

347. Heme O synthase
   2-trans,6-trans-farnesyl diphosphate(3-) + H2O + ferroheme b(2-) -> ferroheme o(2-) + diphosphate(3-)  (cytosol)
   Genes: IBJIGOLK_04297

348. isochorismate synthase
   chorismate(2-) -> isochorismate(2-)  (cytosol)
   Genes: IBJIGOLK_04440

349. Dihydroneopterin monophosphate dephosphorylase
   7,8-dihydroneopterin 3'-phosphate(2-) + H2O -> Dihydroneopterin + phosphate  (cytosol)

350. Dihydroneopterin epimerase
   Dihydroneopterin <-> 7,8-dihydromonapterin  (cytosol)
   Genes: IBJIGOLK_02341

351. Cyanide sulfurtransferase
   hydrogen cyanide + Thiosulfate -> hydron + sulfite + thiocyanate  (cytosol)
   Genes: IBJIGOLK_02692 or IBJIGOLK_01830 or IBJIGOLK_01707

352. GDP-D-mannose dehydratase
   GDP-alpha-D-mannose(2-) -> Ecoli_panGEMs__gdpofuc_DUP1 + H2O  (cytosol)
   Genes: IBJIGOLK_01234

353. GDP-4-dehydro-6-deoxy-D-mannose epimerase
   Ecoli_panGEMs__gdpofuc_DUP1 -> GDP-4-dehydro-6-deoxy-alpha-D-mannose(2-)  (cytosol)
   Genes: IBJIGOLK_01233

354. glutaminase
   L-glutamine + H2O -> L-glutamate(1-) + ammonium  (cytosol)
   Genes: IBJIGOLK_04353 or IBJIGOLK_00503

355. DTDP-4-amino-4,6-dideoxy-D-glucose transaminase
   dTDP-4-dehydro-6-deoxy-alpha-D-glucose(2-) + L-glutamate(1-) -> 2-oxoglutarate(2-) + DTDP-4-amino-4,6-dideoxy-D-galactose  (cytosol)
   Genes: IBJIGOLK_03161

356. L-ascorbate 6-phosphate lactonase
   L-ascorbate-6-phosphate + H2O -> 3-dehydro-L-gulonate 6-phosphate + hydron  (cytosol)
   Genes: IBJIGOLK_03633

357. Phosphonate hydrogenase (periplasm)
   H2O + hydrogenphosphite -> dihydrogen + phosphate  (periplasm)
   Genes: IBJIGOLK_04249

358. Cyanide sulfurtransferase (periplasmic)
   hydrogen cyanide + Thiosulfate -> hydron + sulfite + thiocyanate  (periplasm)
   Genes: IBJIGOLK_00321

359. superoxide dismutase, EC 1.15.1.1
   2 hydron + 2 superoxide -> hydrogen peroxide + dioxygen  (periplasm)
   Genes: IBJIGOLK_00674

360. Core oligosaccharide lipid A:hexadecanoate transferase (n-C16:0) (extracellular membrane)
   Core oligosaccharide lipid A + hydron + hexadecanoate -> H2O + Hepta-acylated core oligosaccharide lipid A (E. coli)  (extracellular space)
   Genes: IBJIGOLK_04470

361. Lipid A:hexadecanoate transferase (n-C16:0) (extracellular membrane)
   hydron + hexadecanoate + (Kdo)2-lipid A(6-) (E. coli) -> H2O + Hepta-acylated KDO(2)-lipid (A)  (extracellular space)
   Genes: IBJIGOLK_04470

362. Enterobacterial common antigen polymerase (periplasm)
   2 alpha-D-FucNAc4-(1->4)-beta-D-ManNAcA-(1->4)-D-GlcNAc-undecaprenyl diphosphate(3-) -> (enterobacterial common antigen)x2 undecaprenyl-diphosphate + hydron + ditrans,polycis-undecaprenyl diphosphate(3-)  (periplasm)
   Genes: IBJIGOLK_03155 and IBJIGOLK_03164

363. Enterobacterial common antigen polymerase (periplasm)
   (enterobacterial common antigen)x2 undecaprenyl-diphosphate + alpha-D-FucNAc4-(1->4)-beta-D-ManNAcA-(1->4)-D-GlcNAc-undecaprenyl diphosphate(3-) -> (enterobacterial common antigen)x3 undecaprenyl-diphosphate + hydron + ditrans,polycis-undecaprenyl diphosphate(3-)  (periplasm)
   Genes: IBJIGOLK_03155 and IBJIGOLK_03164

364. Enterobacterial common antigen polymerase (periplasm)
   (enterobacterial common antigen)x3 undecaprenyl-diphosphate + alpha-D-FucNAc4-(1->4)-beta-D-ManNAcA-(1->4)-D-GlcNAc-undecaprenyl diphosphate(3-) -> (enterobacterial common antigen)x4 undecaprenyl-diphosphate + hydron + ditrans,polycis-undecaprenyl diphosphate(3-)  (periplasm)
   Genes: IBJIGOLK_03155 and IBJIGOLK_03164

365. Enterobacterial common antigen (x4) O-antigen ligase (periplasm)
   Core oligosaccharide lipid A + (enterobacterial common antigen)x4 undecaprenyl-diphosphate -> (enterobacterial common antigen)x4 core oligosaccharide lipid A + hydron + ditrans,polycis-undecaprenyl diphosphate(3-)  (periplasm)
   Genes: GAP

366. Lipid A core kinase (periplasm)
   Core oligosaccharide lipid A + ditrans,polycis-undecaprenyl diphosphate(3-) -> Core oligosaccharide lipid A diphosphate + ditrans,polycis-undecaprenyl phosphate(2-)  (periplasm)
   Genes: IBJIGOLK_01352

367. Fe(III)hydroxamate reductase
   2 Fe(III)hydroxamate + 1,5-dihydroriboflavin -> 2 iron(2+) + 2 Fe(III)hydoxamate, unloaded + 2 hydron + riboflavin  (cytosol)

368. Fe-enterobactin reduction (Fe(III)-unloading)
   2 Fe-enterobactin + 1,5-dihydroriboflavin -> 2 enterobactin + 2 iron(2+) + 2 hydron + riboflavin  (cytosol)

369. 4-amino-4-deoxy-L-arabinotransferase (LPS lipid A modification, periplasmic face of membrane))
   Core oligosaccharide lipid A + Undecaprenyl phosphate-4-amino-4-deoxy-L-arabinose -> 4-Amino-4-deoxy-L-arabinose modified core oligosaccharide lipid A + ditrans,polycis-undecaprenyl phosphate(2-)  (periplasm)
   Genes: IBJIGOLK_01425

370. N-Acetyl-D-glucosamine(anhydrous)N-Acetylmuramyl-tetrapeptide amidase
   N-Acetyl-D-glucosamine(anhydrous)N-Acetylmuramyl-tetrapeptide + H2O -> L-alanine-D-glutamate-meso-2,6-diaminoheptanedioate-D-alanine + N-Acetyl-D-glucosamine(anhydrous)N-Acetylmuramic acid  (cytosol)
   Genes: IBJIGOLK_03960

371. Tetrapeptide L,D-carboxypeptidase
   L-alanine-D-glutamate-meso-2,6-diaminoheptanedioate-D-alanine + H2O -> L-alanine-D-glutamate-meso-2,6-diaminoheptanedioate + D-alanine  (cytosol)
   Genes: IBJIGOLK_00135

372. L-alanyl-gamma-D-glutamyl-meso-diaminopimelate hydrolase
   L-alanine-D-glutamate-meso-2,6-diaminoheptanedioate + H2O -> meso-2,6-diaminopimelic acid dizwitterion + L-alanyl-D-glutamate(1-)  (cytosol)
   Genes: IBJIGOLK_00339

373. UDP-N-acetylmuramate:L-alanyl-gamma-D-glutamyl-meso-diaminopimelate ligase
   L-alanine-D-glutamate-meso-2,6-diaminoheptanedioate + ATP(4-) + UDP-N-acetyl-alpha-D-muramate(3-) -> ADP(3-) + hydron + phosphate + UDP-N-acetyl-alpha-D-muramoyl-L-alanyl-D-gamma-glutamyl-meso-2,6-diaminoheptanedioate(4-)  (cytosol)
   Genes: IBJIGOLK_03673

374. D-Amino acid dehydrogenase
   D-alanine + FAD + H2O -> FADH2(2-) + ammonium + pyruvate  (cytosol)
   Genes: IBJIGOLK_00131

375. UDP-N-acetylmuramate:L-alanyl-gamma-D-glutamyl-meso-diaminopimelate-D-alanine ligase
   L-alanine-D-glutamate-meso-2,6-diaminoheptanedioate-D-alanine + ATP(4-) + UDP-N-acetyl-alpha-D-muramate(3-) -> ADP(3-) + hydron + phosphate + UDP-N-acetylmuramoyl-L-alanyl-D-gamma-glutamyl-meso-2,6-diaminopimelate-D-alanine  (cytosol)
   Genes: IBJIGOLK_03673

376. UDP-N-acetylmuramoyl-L-alanyl-D-gamma-glutamyl-meso-2,6-diaminopimelate-D-alanine L,D-carboxypeptidase
   H2O + UDP-N-acetylmuramoyl-L-alanyl-D-gamma-glutamyl-meso-2,6-diaminopimelate-D-alanine -> D-alanine + UDP-N-acetyl-alpha-D-muramoyl-L-alanyl-D-gamma-glutamyl-meso-2,6-diaminoheptanedioate(4-)  (cytosol)
   Genes: IBJIGOLK_00135

377. N-Acetyl-D-glucosamine(anhydrous)N-Acetylmuramyl beta -1,4-N-acetylglucosaminidase
   N-Acetyl-D-glucosamine(anhydrous)N-Acetylmuramic acid + H2O -> N-acetyl-D-glucosamine + 1,6-anhydro-N-acetyl-beta-muramate  (cytosol)
   Genes: IBJIGOLK_05173

378. 2,3-diaminopropionate amonnia lyase
   2,3-diaminopropionate + H2O -> 2 ammonium + pyruvate  (cytosol)
   Genes: IBJIGOLK_02058

379. Aerobactin reductase
   2 Aerobactin + 1,5-dihydroriboflavin -> 2 aerobactinate(3-) + 2 iron(2+) + 2 hydron + riboflavin  (cytosol)

380. Ferroxamine reductase
   2 Generic ferrioxamine-Fe-III + 1,5-dihydroriboflavin -> 2 iron(2+) + 2 Ferroxamine minus Fe(3) + 2 hydron + riboflavin  (cytosol)
   Genes: IBJIGOLK_03820

381. Ferrichrome reductase
   2 Ferrichrome + 1,5-dihydroriboflavin -> 2 iron(2+) + 2 Ferrichrome minus Fe(III) + 2 hydron + riboflavin  (cytosol)

382. Coprogen(Fe(III)) reductase
   2 Coprogen + 1,5-dihydroriboflavin -> 2 Coprogen unloaded (no Fe(III)) + 2 iron(2+) + 2 hydron + riboflavin  (cytosol)

383. Alpha-amylase
   1,4-alpha-D-glucan -> Maltohexaose  (cytosol)
   Genes: IBJIGOLK_01072

384. Alpha-amylase (periplasm)
   1,4-alpha-D-glucan -> Maltohexaose  (periplasm)
   Genes: IBJIGOLK_02878

385. N-Acetyl-D-glucosamine(anhydrous)N-Acetylmuramyl-tetrapeptide L,D-carboxypeptidase
   N-Acetyl-D-glucosamine(anhydrous)N-Acetylmuramyl-tetrapeptide + H2O -> D-alanine + N-Acetyl-D-glucosamine(anhydrous)N-Acetylmuramyl-tripeptide  (cytosol)
   Genes: IBJIGOLK_00135

386. N-Acetyl-D-glucosamine(anhydrous)N-Acetylmuramyl-tripeptide amidase
   N-Acetyl-D-glucosamine(anhydrous)N-Acetylmuramyl-tripeptide + H2O -> L-alanine-D-glutamate-meso-2,6-diaminoheptanedioate + N-Acetyl-D-glucosamine(anhydrous)N-Acetylmuramic acid  (cytosol)
   Genes: IBJIGOLK_03960

387. N-Acetyl-D-glucosamine(anhydrous)N-Acetylmuramyl-tripeptide beta -1,4-N-acetylglucosaminidase
   N-Acetyl-D-glucosamine(anhydrous)N-Acetylmuramyl-tripeptide + H2O -> N-acetyl-D-glucosamine + 1,6-anhydrous-N-Acetylmuramyl-tripeptide  (cytosol)
   Genes: IBJIGOLK_05173

388. Anhydrous-N-Acetylmuramyl-tripeptide amidase
   1,6-anhydrous-N-Acetylmuramyl-tripeptide + H2O -> L-alanine-D-glutamate-meso-2,6-diaminoheptanedioate + 1,6-anhydro-N-acetyl-beta-muramate  (cytosol)
   Genes: IBJIGOLK_03960

389. Selenophosphate synthase
   ATP(4-) + H2O + selanide -> adenosine 5'-monophosphate(2-) + phosphate + Selenophosphate  (cytosol)
   Genes: IBJIGOLK_00844

390. Undecaprenyl phosphate-L-Ara4FN transferase
   ditrans,polycis-undecaprenyl phosphate(2-) + UDP-4-deoxy-4-formamido-beta-L-arabinopyranose(2-) -> Undecaprenyl phosphate-4-amino-4-formyl-L-arabinose + UDP(3-)  (cytosol)
   Genes: IBJIGOLK_01422

391. Undecaprenyl phosphate-L-Ara4FN formylase
   H2O + Undecaprenyl phosphate-4-amino-4-formyl-L-arabinose -> formate + Undecaprenyl phosphate-4-amino-4-deoxy-L-arabinose  (cytosol)
   Genes: IBJIGOLK_01424

392. Heptosyltransferase II (LPS core synthesis)
   ADP-L-glycero-beta-D-manno-heptose(2-) + heptosyl-(KDO)2-lipid A(6-) -> ADP(3-) + hydron + Heptosyl-heptosyl-kdo2-lipidA  (cytosol)
   Genes: IBJIGOLK_02932

393. LPS heptose kinase I (LPS core synthesis)
   ATP(4-) + Heptosyl-heptosyl-kdo2-lipidA -> ADP(3-) + hydron + Phospho-heptosyl-heptosyl-kdo2-lipidA  (cytosol)
   Genes: IBJIGOLK_02939

394. Heptosyltransferase III (LPS core synthesis)
   ADP-L-glycero-beta-D-manno-heptose(2-) + Phospho-heptosyl-heptosyl-kdo2-lipidA -> ADP(3-) + hydron + Heptosyl-phospho-heptosyl-heptosyl-kdo2-lipidA  (cytosol)
   Genes: GAP

395. LPS heptose kinase II (LPS core synthesis)
   ATP(4-) + Heptosyl-phospho-heptosyl-heptosyl-kdo2-lipidA -> ADP(3-) + hydron + Phospho-heptosyl-phospho-heptosyl-heptosyl-kdo2-lipidA  (cytosol)
   Genes: GAP

396. 3-deoxy-D-manno-octulosonic acid transferase III (LPS core biosynthesis)
   CMP-3-deoxy-beta-D-manno-octulosonate(2-) + Phospho-heptosyl-phospho-heptosyl-heptosyl-kdo2-lipidA -> cytidine 5'-monophosphate(2-) + hydron + Kdo-phospho-heptosyl-phospho-heptosyl-heptosyl-kdo2-lipidA  (cytosol)
   Genes: GAP

397. Rhamnosyltransferase I (LPS core biosynthesis)
   dTDP-6-deoxy-beta-L-mannose(2-) + Kdo-phospho-heptosyl-phospho-heptosyl-heptosyl-kdo2-lipidA -> dTDP(3-) + hydron + Inner core oligosaccharide lipid A (E coli)  (cytosol)
   Genes: GAP

398. Glucosyltransferase I (LPS core synthesis)
   Inner core oligosaccharide lipid A (E coli) + UDP-alpha-D-glucose(2-) -> Glucosyl-inner core oligosaccharide lipid A + hydron + UDP(3-)  (cytosol)
   Genes: IBJIGOLK_02940

399. Galactosyltransferase I (LPS core synthesis)
   Glucosyl-inner core oligosaccharide lipid A + UDP-alpha-D-glucose(2-) -> Galactosyl-glucosyl-inner core oligosaccharide lipid A + hydron + UDP(3-)  (cytosol)
   Genes: GAP

400. Glucosyltransferase II (LPS core synthesis)
   Galactosyl-glucosyl-inner core oligosaccharide lipid A + UDP-alpha-D-glucose(2-) -> Glucosyl-galactosyl-glucosyl-inner core oligosaccharide lipid A + hydron + UDP(3-)  (cytosol)
   Genes: GAP

401. Glucosyltransferase III (LPS core synthesis)
   Glucosyl-galactosyl-glucosyl-inner core oligosaccharide lipid A + UDP-alpha-D-glucose(2-) -> Glucosyl-glucosyl-galactosyl-glucosyl-inner core oligosaccharide lipid A + hydron + UDP(3-)  (cytosol)
   Genes: GAP

402. Heptosyltransferase IV (LPS core synthesis)
   ADP-L-glycero-beta-D-manno-heptose(2-) + Glucosyl-glucosyl-galactosyl-glucosyl-inner core oligosaccharide lipid A -> ADP(3-) + Core oligosaccharide lipid A + hydron  (cytosol)
   Genes: GAP

403. ATP maintenance requirement
   ATP(4-) + H2O -> ADP(3-) + hydron + phosphate  (cytosol)
   Genes: IBJIGOLK_04497 or IBJIGOLK_03602

404. Phosphoribosylaminoimidazole synthase
   ATP(4-) + 2-formamido-N(1)-(5-O-phosphonato-beta-D-ribosyl)acetamidine -> ADP(3-) + 5-amino-1-(5-phospho-D-ribosyl)imidazole + 2 hydron + phosphate  (cytosol)
   Genes: IBJIGOLK_01684

405. Phosphoribosylaminoimidazole carboxylase
   5-amino-1-(5-phospho-D-ribosyl)imidazole + ATP(4-) + hydrogencarbonate -> 5-carboxylatoamino-1-(5-O-phosphonato-D-ribosyl)imidazole(3-) + ADP(3-) + hydron + phosphate  (cytosol)
   Genes: IBJIGOLK_04388

406. Phospholipase A1 (phosphatidylethanolamine, n-C14:0) (periplasm)
   H2O + Phosphatidylethanolamine (ditetradecanoyl, n-C14:0) -> PE(0:0/14:0) + hydron + tetradecanoate  (periplasm)
   Genes: IBJIGOLK_03195

407. Phospholipase A1 (phosphatidylethanolamine, n-C16:1) (periplasm)
   H2O + Phosphatidylethanolamine (dihexadec-9enoyl, n-C16:1) -> 2-Acyl-sn-glycero-3-phosphoethanolamine (n-C16:1) + hydron + palmitoleate  (periplasm)
   Genes: IBJIGOLK_03195

408. Lysophospholipase L2 (2-acylglycerophosphoglycerol, n-C16:1)
   2-Acyl-sn-glycero-3-phosphoglycerol (n-C16:1) + H2O -> sn-glycero-3-phosphoglycerol(1-) + hydron + palmitoleate  (cytosol)
   Genes: IBJIGOLK_03199

409. Lysophospholipase L2 (2-acylglycerophosphoglycerol, n-C18:1)
   2-Acyl-sn-glycero-3-phosphoglycerol (n-C18:1) + H2O -> sn-glycero-3-phosphoglycerol(1-) + hydron + oleate  (cytosol)
   Genes: IBJIGOLK_03199

410. Lysophospholipase L2 (2-acylglycerophosphoethanolamine, n-C14:1)
   2-Acyl-sn-glycero-3-phosphoethanolamine (n-C14:1) + H2O -> glycerophosphatidylethanolamine + hydron + myristoleate  (cytosol)
   Genes: IBJIGOLK_03199

411. Lysophospholipase L2 (2-acylglycerophosphoethanolamine, n-C16:1)
   2-Acyl-sn-glycero-3-phosphoethanolamine (n-C16:1) + H2O -> glycerophosphatidylethanolamine + hydron + palmitoleate  (cytosol)
   Genes: IBJIGOLK_03199

412. Lysophospholipase L2 (2-acylglycerophosphoethanolamine, n-C18:1)
   2-Acyl-sn-glycero-3-phosphoethanolamine (n-C18:1) + H2O -> glycerophosphatidylethanolamine + hydron + oleate  (cytosol)
   Genes: IBJIGOLK_03199

413. Lysophospholipase L2 (2-acylglycerophosphoglycerol, n-C18:0)
   2-Acyl-sn-glycero-3-phosphoglycerol (n-C18:0) + H2O -> sn-glycero-3-phosphoglycerol(1-) + hydron + octadecanoate  (cytosol)
   Genes: IBJIGOLK_03199

414. Lysophospholipase L2 (2-acylglycerophosphoglycerol, n-C14:1)
   2-Acyl-sn-glycero-3-phosphoglycerol (n-C14:1) + H2O -> sn-glycero-3-phosphoglycerol(1-) + hydron + myristoleate  (cytosol)
   Genes: IBJIGOLK_03199

415. Phospholipase A1 (phosphatidylethanolamine, n-C12:0) (periplasm)
   H2O + Phosphatidylethanolamine (didodecanoyl, n-C12:0) -> 2-Acyl-sn-glycero-3-phosphoethanolamine (n-C12:0) + dodecanoate + hydron  (periplasm)
   Genes: IBJIGOLK_03195

416. Apolipoprotein N-acyltransferase (phosphatidylethanolamine, periplasm)
   Applipoprotein + 1,2-dihexadecanoyl-sn-glycero-3-phosphoethanolamine zwitterion -> 2-hexadecanoyl-sn-glycero-3-phosphoethanolamine zwitterion + Lipoprotein  (periplasm)
   Genes: IBJIGOLK_00706 and IBJIGOLK_04505

417. Phospholipase A1 (phosphatidylethanolamine, n-C18:1) (periplasm)
   H2O + Phosphatidylethanolamine (dioctadec-11-enoyl, n-C18:1) -> 2-Acyl-sn-glycero-3-phosphoethanolamine (n-C18:1) + hydron + oleate  (periplasm)
   Genes: IBJIGOLK_03195

418. Phosphatidylglycerol phosphate phosphatase (periplasm, n-C14:0)
   H2O + Phosphatidylglycerophosphate (ditetradecanoyl, n-C14:0) -> Phosphatidylglycerol (ditetradecanoyl, n-C14:0) + phosphate  (periplasm)
   Genes: IBJIGOLK_04284 or IBJIGOLK_00290

419. Phospholipase A1 (phosphatidylglycerol, n-C14:0) (periplasm)
   H2O + Phosphatidylglycerol (ditetradecanoyl, n-C14:0) -> 2-Acyl-sn-glycero-3-phosphoglycerol (n-C14:0) + hydron + tetradecanoate  (periplasm)
   Genes: IBJIGOLK_03195

420. Phospholipase A2 (phosphatidylglycerol, n-C14:0) (periplasm)
   H2O + Phosphatidylglycerol (ditetradecanoyl, n-C14:0) -> 1-tetradecanoyl-sn-glycero-3-phospho-(1'-sn-glycerol)(1-) + hydron + tetradecanoate  (periplasm)
   Genes: IBJIGOLK_03195

421. Cardiolipin synthase (periplasmic, n-C14:0)
   2 Phosphatidylglycerol (ditetradecanoyl, n-C14:0) <-> Cardiolipin (tetratetradecanoyl, n-C14:0) + glycerol  (periplasm)
   Genes: IBJIGOLK_00198 or IBJIGOLK_04696

422. Cardiolipin hydrolase (periplasm, n-C14:0)
   Cardiolipin (tetratetradecanoyl, n-C14:0) + H2O -> hydron + 1,2-dimyrsitoylphosphatidate(2-) + Phosphatidylglycerol (ditetradecanoyl, n-C14:0)  (periplasm)

423. Phospholipase A2 (phosphatidate, n-C14:0) (periplasm)
   H2O + 1,2-dimyrsitoylphosphatidate(2-) -> 1-tetradecanoyl-sn-glycerol 3-phosphate + hydron + tetradecanoate  (periplasm)
   Genes: IBJIGOLK_03195

424. Lysophospholipase L1 (2-acylglycerophosphotidate, n-C14:0) (periplasm)
   1-tetradecanoyl-sn-glycerol 3-phosphate + H2O -> sn-glycerol 3-phosphate(2-) + hydron + tetradecanoate  (periplasm)
   Genes: IBJIGOLK_04362

425. Phospholipase A1 (phosphatidate, n-C14:0) (periplasm)
   H2O + 1,2-dimyrsitoylphosphatidate(2-) -> 2-tetradecanoyl-sn-glycerol 3-phosphate + tetradecanoate  (periplasm)
   Genes: IBJIGOLK_03195

426. Cardiolipin synthase (periplasmic, n-C18:0)
   2 Phosphatidylglycerol (dioctadecanoyl, n-C18:0) <-> Cardiolipin (tetraoctadecanoyl, n-C18:0) + glycerol  (periplasm)
   Genes: IBJIGOLK_00198 or IBJIGOLK_04696

427. Cardiolipin hydrolase (periplasm, n-C18:0)
   Cardiolipin (tetraoctadecanoyl, n-C18:0) + H2O -> hydron + 1,2-dioctadecanoyl-sn-glycerol 3-phosphate + Phosphatidylglycerol (dioctadecanoyl, n-C18:0)  (periplasm)

428. Phosphatidate phosphatase (periplasmic, n-C18:0)
   H2O + 1,2-dioctadecanoyl-sn-glycerol 3-phosphate -> 1,2-dioctadecanoyl-sn-glycerol + phosphate  (periplasm)
   Genes: IBJIGOLK_00290